Triacylglycerol Metabolism TG(15:0/20:0/22:0) (SMP0007037, PW007895)

Organism: Saccharomyces cerevisiae
Category: Metabolite Pathway / Metabolic

Summary:
A triglyceride (TG, triacylglycerol, TAG, or triacylglyceride) is an ester derived from glycerol and three fatty acids. The biosynthesis of triacylglycerol is localized to the endoplasmic reticulum membrane and starts with glycerol 3-phosphate reacting with acyl-CoA through a glycerol-3-phosphate O-acyltransferase resulting in the release of lysophosphatidic acid (LPA). This, in turn, reacts with an acyl-CoA through a lipase complex resulting in the release of CoA and phosphatidic acid. Phosphatidic acid reacts with water through a phosphatidic acid phosphohydrolase 1 resulting in the release of a phosphate and a diacylglycerol. This reaction can be reversed through a CTP-dependent diacylglycerol kinase. The diacylglycerol reacts in the endoplasmic reticulum with an acyl-CoA through a diacylglycerol O-acyltransferase resulting in the release of coenzyme A and a triacylglycerol. Triacylglycerol metabolism begins with a reaction with water through lipase resulting in the release of a fatty acid, hydrogen ion, and a diacylglycerol. Diacylglycerol then reacts with a lipase 3 resulting in the release of a fatty acid and a monoacylglycerol. Monoacylglycerol reacts with monoglyceride lipase resulting in the release of a fatty acid in glycerol.

Reactions and transport:
1. long-chain fatty acyl-CoA + Glycerol 3-phosphate => Coenzyme A + LPA(15:0/0:0); catalyst: glycerol-3-phosphate O-acyltransferase / dihydroxyacetone phosphate acyltransferase (GPT2); EC 2.3.1.15,2.3.1.42
2. long-chain fatty acyl-CoA + LPA(15:0/0:0) => Coenzyme A + PA(16:0/16:0); catalyst: oleoyl-CoA: lysophosphatidate acyltransferase (LOA1, ALE1, TGL4, SLC1, TGL5); EC 2.3.1.23,2.3.1.51
3. Water + PA(16:0/16:0) => DG(15:0/22:0/0:0) + Phosphate; catalyst: Phosphatidic acid phosphohydrolase 1 (PAH1); EC 3.1.3.4
4. DG(15:0/22:0/0:0) + Cytidine triphosphate => CDP + Hydrogen Ion + PA(16:0/16:0); catalyst: CTP-dependent diacylglycerol kinase 1 (DGK1); EC 2.7.1.174
5. DG(15:0/22:0/0:0) + Water => Palmitic acid + Hydrogen Ion + MG(20:0/0:0/0:0); catalyst: Lipase 3 (TGL3); EC 3.1.1.3
6. Water + MG(20:0/0:0/0:0) => Glycerol + Palmitic acid + Hydrogen Ion; catalyst: Monoglyceride lipase (YJU3); EC 3.1.1.23
7. DG(15:0/22:0/0:0) + MG(20:0/0:0/0:0) => TG(15:0/20:0/22:0)
8. TG(15:0/20:0/22:0) + Water => DG(15:0/22:0/0:0) + Hydrogen Ion + Fatty Acid; catalyst: triacylglycerol lipase complex (TGL3, TGL4, TGL5, TGL1, TGL2); EC 3.1.1.13
9. DG(15:0/22:0/0:0) + long-chain fatty acyl-CoA => Coenzyme A + TG(15:0/20:0/22:0); catalyst: Diacylglycerol O-acyltransferase 1 (DGA1); EC 2.3.1.20,2.3.1.22
10. long-chain fatty acyl-CoA + Glycerol 3-phosphate => Coenzyme A + LPA(15:0/0:0); catalyst: Glycerol-3-phosphate O-acyltransferase (GPT2, SCT1); EC 2.3.1.15,2.3.1.42

Proteins:
Lipase 3 (TGL3, P40308); Lipase 2 (TGL2, P54857); Lipase 5 (TGL5, Q12043); Lipase 4 (TGL4, P36165); Diacylglycerol O-acyltransferase 1 (DGA1, Q08650); Sterol esterase TGL1 (TGL1, P34163); Monoglyceride lipase (YJU3, P28321); Glycerol-3-phosphate O-acyltransferase 2 (GPT2, P36148); Glycerol-3-phosphate O-acyltransferase 1 (SCT1, P32784); acyl-CoA:lyso-phospholipid acyltransferase (ALE1, Q08548); Probable 1-acyl-sn-glycerol-3-phosphate acyltransferase (SLC1, P33333); Lysophosphatidic acid:oleoyl-CoA acyltransferase 1 (LOA1, Q06508); glycerol-3-phosphate O-acyltransferase / dihydroxyacetone phosphate acyltransferase (GPT2, P36148); CTP-dependent diacylglycerol kinase 1 (DGK1, Q12382); Phosphatidic acid phosphohydrolase 1 (PAH1, P32567)

Metabolites:
CDP; Coenzyme A; Cytidine triphosphate; DG(15:0/22:0/0:0); Fatty Acid; Glycerol; Glycerol 3-phosphate; Hydrogen Ion; LPA(15:0/0:0); MG(20:0/0:0/0:0); PA(16:0/16:0); Palmitic acid; Phosphate; TG(15:0/20:0/22:0); Water; long-chain fatty acyl-CoA

References:
PMID 10515935, PMID 16916618, PMID 16267052, PMID 22345606, PMID 11544256, PMID 8196765, PMID 24374639, PMID 7608137, PMID 1332308, PMID 9169874, PMID 8972579, PMID 8203164, PMID 8408076, PMID 9169867